A KEGG organism pathway
Organism: Solidesulfovibrio magneticus (Prokaryotes > Bacteria > Thermodesulfobacteriota > Solidesulfovibrio)
The steps and any description are KEGG's general ones. This genome's genes are matched to them by orthology.

[Reaction sequence 1]
1. Sulfate => Adenylyl sulfate. ATP + Sulfate <=> Diphosphate + Adenylyl sulfate (R00529, EC 2.7.7.4). Catalysed by sulfate adenylyltransferase: DMR_02810, DMR_39470.
2. Adenylyl sulfate => Sulfite. AMP + Sulfite + FAD <=> Adenylyl sulfate + FADH2 (R08553, EC 1.8.99.2). Catalysed by adenylylsulfate reductase, subunit A: aprA (DMR_05400), DMR_29670; adenylylsulfate reductase, subunit B: aprB (DMR_05390), DMR_29680.
3. Sulfite => Protein-trisulfide. Protein-trisulfide + NAD+ + 3 H2O <=> Protein dithiol + Sulfite + NADH + H+ (R00861, EC 1.8.1.22). Catalysed by dissimilatory sulfite reductase alpha subunit: DMR_03600; dissimilatory sulfite reductase beta subunit: DMR_03610.
4. Protein-trisulfide => Hydrogen sulfide. Hydrogen sulfide + Protein dithiol + 2 p-Benzoquinone <=> Protein-trisulfide + 2 Hydroquinone (R13227, EC 1.8.5.10). Catalysed by [DsrC]-trisulfide reductase subunit M: hmeC (DMR_03720); [DsrC]-trisulfide reductase subunit K: hmeD (DMR_03710); [DsrC]-trisulfide reductase subunit J: hmeE (DMR_03700); [DsrC]-trisulfide reductase subunit O: hmeA (DMR_03690); [DsrC]-trisulfide reductase subunit P: hmeB (DMR_03680).

[Reaction sequence 2 (genes listed for only part of it)]
1. Sulfate => Adenylyl sulfate. Reaction R00529 (DMR_02810, DMR_39470), as in step 1 of reaction sequence 1.
2. Adenylyl sulfate => 3'-Phosphoadenylyl sulfate. ATP + Adenylyl sulfate <=> ADP + 3'-Phosphoadenylyl sulfate (R00509, EC 2.7.1.25). Catalysed by adenylylsulfate kinase: DMR_17280.
3. 3'-Phosphoadenylyl sulfate => Sulfite. Thioredoxin + 3'-Phosphoadenylyl sulfate <=> Thioredoxin disulfide + Sulfite + Adenosine 3',5'-bisphosphate (R02021, EC 1.8.4.8). Catalysed by phosphoadenosine phosphosulfate reductase: DMR_46120.
4. Sulfite => Hydrogen sulfide. Reaction R00858 or R00859. No gene is listed for this step.

[Further reactions]
- Hydrogen sulfide => L-Cysteine. O-Acetyl-L-serine + Hydrogen sulfide <=> L-Cysteine + Acetate (R00897, EC 2.5.1.47). Catalysed by cysteine synthase: cysK (DMR_17120), cysK (DMR_37140).

This pathway is Sulfur cycle - Solidesulfovibrio magneticus.
KEGG pathway dma01320
Class: Pathway map

[Modules complete in this genome]
- Cysteine biosynthesis, serine => cysteine (M00021)
- Dissimilatory sulfate reduction, sulfate => H2S (M00596)
